Cardiolipin Biosynthesis CL(18:1(9Z)/20:4(5Z,8Z,11Z,14Z)/18:2(9Z,12Z)/18:2(9Z,11Z)) (SMP0654477)

Organism: Rattus norvegicus
Category: Metabolite Pathway / Metabolic
Propagated by homology from SMP0215

Description
Cardiolipin (CL) is an important component of the inner mitochondrial membrane where it constitutes about 20% of the total lipid composition. It is essential for the optimal function of numerous enzymes that are involved in mitochondrial energy metabolism (Wikipedia). Cardiolipin biosynthesis occurs mainly in the mitochondria, but there also exists an alternative synthesis route for CDP-diacylglycerol that takes place in the endoplasmic reticulum. This second route may supplement this pathway. All membrane-localized enzymes are coloured dark green in the image. First, dihydroxyacetone phosphate (or glycerone phosphate) from glycolysis is used by the cytosolic enzyme glycerol-3-phosphate dehydrogenase [NAD(+)] to synthesize sn-glycerol 3-phosphate. Second, the mitochondrial outer membrane enzyme glycerol-3-phosphate acyltransferase esterifies an acyl-group to the sn-1 position of sn-glycerol 3-phosphate to form 1-acyl-sn-glycerol 3-phosphate (lysophosphatidic acid or LPA). Third, the enzyme 1-acyl-sn-glycerol-3-phosphate acyltransferase converts LPA into phosphatidic acid (PA or 1,2-diacyl-sn-glycerol 3-phosphate) by esterifying an acyl-group to the sn-2 position of the glycerol backbone. PA is then transferred to the inner mitochondrial membrane to continue cardiolipin synthesis. Fourth, magnesium-dependent phosphatidate cytidylyltransferase catalyzes the conversion of PA into CDP-diacylglycerol. Fifth, CDP-diacylglycerol--glycerol-3-phosphate 3-phosphatidyltransferase synthesizes phosphatidylglycerophosphate (PGP). Sixth, phosphatidylglycerophosphatase and protein-tyrosine phosphatase dephosphorylates PGP to form phosphatidylglycerol (PG). Last, cardiolipin synthase catalyzes the synthesis of cardiolipin by transferring a phosphatidyl group from a second CDP-diacylglycerol to PG. It requires a divalent metal cation cofactor.

References
PMID 15057822, PMID 22673903, PMID 15489334, PMID 15632090